84112.437 (emmamglass/ProbioticsAndWomensHealth): Fructose and mannose metabolism
Organism: Eggerthella lenta
10 reactions and 11 genes.
The model file names no subsystems; reactions are grouped by the subsystem or pathway that their identifiers have in BiGG, VMH, KEGG or MetaCyc, so a group may be only a fragment of its pathway.
Gene identifiers with a prefix, such as ele:Elen_1116, appear to be sequence matches in KEGG and can belong to other species.

reaction | equation | compartment | EC | gene rule | PMID
rxn01621_c: L-Rhamnulose-1-phosphate lactaldehyde-lyase | L-Rhamnulose 1-phosphate <-> L-Lactaldehyde + Glycerone-phosphate | cytosol | 4.1.2.19 | ele:Elen_1116 | -
rxn38459_c: D-Fructose 1-phosphate D-glyceraldehyde-3-phosphate-lyase | D-fructose-1-phosphate <-> Glycerone-phosphate + D-Glyceraldehyde | cytosol | 4.1.2.13 | ele:Elen_2983 or ele:Elen_1230 | -
rxn08113_c: D-Allose-6-Phosphate Aldose-Ketose-Isomerase | D-Allose 6-phosphate <-> Allulose 6-phosphate | cytosol | 5.3.1.- | ele:Elen_1034 | -
rxn33633_c: Mannose-1-Phosphate Guanylyltransferase | D-Mannose1-phosphate + GTP -> PPi + GDP-mannose | cytosol | 2.7.7.13 | cgo:Corgl_1195 or ful:C4N20_04100 | -
rxn38114_c: GDP-D-mannose 4,6-dehydratase | GDP-mannose -> GDP-4-dehydro-D-rhamnose + H2O | cytosol | 4.2.1.47 | hty:BN2458_PEG0800 | -
rxn02440_c: GDP-6-deoxy-D-mannose:NADP+ 4-oxidoreductase | GDP-D-rhamnose + NADP <-> NADPH + H+ + GDP-4-dehydro-D-rhamnose | cytosol | 1.1.1.187, 1.1.1.281 | rhy:RD110_05005 | -
rxn02438_c: GDP-6-deoxy-D-mannose:NAD+ 4-oxidoreductase | GDP-D-rhamnose + NAD <-> NADH + H+ + GDP-4-dehydro-D-rhamnose | cytosol | 1.1.1.187, 1.1.1.281 | rhy:RD110_05005 | -
rxn15298_c: Diphosphate:Beta-D-Fructose-6-Phosphate 1-Phosphotransferase | PPi + 6-O-phosphonato-beta-D-fructofuranose <-> Phosphate + H+ + 1,6-di-O-phosphonato-beta-D-fructofuranose | cytosol | 2.7.1.90 | ele:Elen_2735 | -
rxn15088_c: beta-D-Fructan fructohydrolase | Levan + H2O <-> D-Fructose | cytosol | 3.2.1.80 | marf:CJ739_2575 | -
rxn14044_c: L-fucose:NAD+ 1-oxidoreductase | L-Fucose + NAD <-> L-Fucono-1,5-lactone + NADH + H+ | cytosol | 1.1.1.122 | cfh:C1707_22945 | -

Genes: hty:BN2458_PEG0800, ele:Elen_1116, ele:Elen_1034, ele:Elen_2983, ele:Elen_1230, cgo:Corgl_1195, ful:C4N20_04100, rhy:RD110_05005, ele:Elen_2735, marf:CJ739_2575, cfh:C1707_22945